One subsystem of AGORA2 Pseudomonas putida NBRC 14164, a genome-scale metabolic model of Pseudomonas putida NBRC 14164, version 2.01: 14 reactions and 8 genes.
Reactions are grouped by the subsystem they have in other AGORA2 strains.

1. 1-deoxy-D-xylulose 5-phosphate synthase, EC 4.1.3.37
   Glyceraldehyde 3-phosphate + H+ + Pyruvate => CO2 + 1-deoxy-D-xylulose 5-phosphate  (cytoplasm)
   Genes: dxs
   MetaNetX MNXR55306

2. 1-deoxy-D-xylulose reductoisomerase, reversible, EC 1.1.1.267
   1-deoxy-D-xylulose 5-phosphate + H+ + NADPH <=> 2-C-methyl-D-erythritol 4-phosphate + NADP+  (cytoplasm)
   Genes: ispC
   MetaNetX MNXR1818

3. 2-C-methyl-D-erythritol 4-phosphate cytidylyltransferase, EC 2.7.7.60
   2-C-methyl-D-erythritol 4-phosphate + CTP + H+ => 4-(cytidine 5-diphospho)-2-C-methyl-D-erythritol + Diphosphate  (cytoplasm)
   Genes: ispD
   MetaNetX MNXR69431

4. 4-(cytidine 5-diphospho)-2-C-methyl-D-erythritol kinase, EC 2.7.1.148
   4-(cytidine 5-diphospho)-2-C-methyl-D-erythritol + ATP => 2-phospho-4-(cytidine 5-diphospho)-2-C-methyl-D-erythritol + ADP + H+  (cytoplasm)
   Genes: ispE
   MetaNetX MNXR1102

5. 2-C-methyl-D-erythritol 2,4-cyclodiphosphate synthase, EC 4.6.1.12
   2-phospho-4-(cytidine 5-diphospho)-2-C-methyl-D-erythritol => 2-C-methyl-D-erythritol 2,4-cyclodiphosphate + CMP  (cytoplasm)
   Genes: ispF
   MetaNetX MNXR3474

6. 2C-methyl-D-erythritol 2,4 cyclodiphosphate dehydratase, EC 1.17.7.1
   2-C-methyl-D-erythritol 2,4-cyclodiphosphate + NADH => 1-hydroxy-2-methyl-2-(E)-butenyl 4-diphosphate + H2O + NAD+  (cytoplasm)
   Genes: ispG
   MetaNetX MNXR55700

7. 1-hydroxy-2-methyl-2-(E)-butenyl 4-diphosphate reductase (dmpp), EC 1.17.1.2
   1-hydroxy-2-methyl-2-(E)-butenyl 4-diphosphate + H+ + NADH => Dimethylallyl diphosphate + H2O + NAD+  (cytoplasm)
   Genes: ispH
   MetaNetX MNXR68731

8. 4-hydroxy-3-methylbut-2-enyl diphosphate reductase (NADP), reversible, EC 1.17.1.2
   1-hydroxy-2-methyl-2-(E)-butenyl 4-diphosphate + H+ + NADPH <=> Dimethylallyl diphosphate + H2O + NADP+  (cytoplasm)
   Genes: ispH
   MetaNetX MNXR71767

9. 1-hydroxy-2-methyl-2-(E)-butenyl 4-diphosphate reductase (ipdp), EC 1.17.1.2
   1-hydroxy-2-methyl-2-(E)-butenyl 4-diphosphate + H+ + NADH => H2O + Isopentenyl diphosphate + NAD+  (cytoplasm)
   Genes: ispH
   MetaNetX MNXR55660

10. all-trans-Heptaprenyltransferase, EC 2.5.1.90
   all-trans-Heptaprenyl diphosphate + Isopentenyl diphosphate => all-trans-Octaprenyl diphosphate + Diphosphate  (cytoplasm)
   MetaNetX MNXR74518

11. trans-hexaprenyltranstransferase, EC 2.5.1.30
   all-trans-Hexaprenyl diphosphate + Isopentenyl diphosphate => all-trans-Heptaprenyl diphosphate + Diphosphate  (cytoplasm)
   MetaNetX MNXR69238

12. Hexaprenyl-pyrophosphate-synthase, EC 2.5.1.83
   Farnesyl diphosphate + 3 Isopentenyl diphosphate => all-trans-Hexaprenyl diphosphate + 3 Diphosphate  (cytoplasm)
   MetaNetX MNXR57406

13. isopentenyl-diphosphateNAD(P)+ oxidoreductase, EC 1.17.1.2
   1-hydroxy-2-methyl-2-(E)-butenyl 4-diphosphate + H+ + NADPH => H2O + Isopentenyl diphosphate + NADP+  (cytoplasm)
   Genes: ispH
   MetaNetX MNXR57060

14. solanesyl-diphosphate:4-hydroxybenzoate nonaprenyltransferase
   4-hydroxybenzoate + all-trans-Nonaprenyl diphosphate; solanesyl diphosphate <=> Nonaprenyl-4-hydroxybenzoate + Diphosphate  (cytoplasm)
   Genes: ubiA

Genes: ispE, ispH, ispC, dxs, ispG, ispF, ispD, ubiA

Subsystem: Terpenoid backbone biosynthesis